# Cardiolipin Biosynthesis CL(15:1(11Z)/15:1(9Z)/16:1(11Z)/20:0) (SMP0011094, PW011952)

Organism: Saccharomyces cerevisiae
Category: Metabolite Pathway / Metabolic

## Description
The biosynthesis of cardiolipin (CL) begins in the endoplasmic reticulum. Glycerone phosphate interacts with an NADPH resulting in the release of NADP and glycerol 3-phosphate. Glycerol 3-phosphate reacts with glycerol-3-phosphate O-acyltransferase resulting in the release of 1-acyl-sn-glycerol 3-phosphate (lysophosphatidic acid or LysoPA). The resulting compound reacts with an acyl-CoA via lysophosphatidate acyltransferase, resulting in the release of a phosphatidic acid (PA or 1,2-diacyl-sn-glycerol 3-phosphate). Phosphatidic acid is transported to the mitochondrial outer membrane. Once in, it gets transported into the mitochondrial inner membrane. The phosphatidic acid reacts with cytidine triphosphate through a phosphatidate cytidyltransferase resulting in the release of a CDP-diacylglycerol (CDP-DG). The resulting compound reacts with a glycerol 3-phosphate through a CDP-diacylglycerol-glycerol-3-phosphate 3-phosphatidyltransferase resulting in the release of cytidine monophosphate and phosphatidylglycerophosphate (PGP). PGP reacts with phosphatidylglycerophosphatase GEP4 resulting in the release of phosphatidylglycerol (PG). PG reacts with a CDP-DG through a cardiolipin synthase resulting in the release of CL and cytidine monophosphate. Cardiolipin remodelling begins with the removal of an acyl chain to form 1-monolysocardiolipin (1-MLCL) via the lipase Cld1p. This is followed by the enzyme Taz1p transferring an acyl chain from a phospholipid (e.g. phosphatidylcholine) to reform cardiolipin.

## Steps
1. Hydrogen Ion + Glycerone phosphate + NADPH => NADP + Glycerol 3-phosphate
2. (2E)-Hexadecenoyl-CoA + Glycerol 3-phosphate => Coenzyme A + 1-palmitoylglycerol 3-phosphate; catalysed by Glycerol-3-phosphate O-acyltransferase (GPT2, SCT1)
3. Palmityl-CoA + 1-palmitoylglycerol 3-phosphate => Coenzyme A + PA(15:1(11Z)/15:1(9Z)); catalysed by oleoyl-CoA: lysophosphatidate acyltransferase (LOA1, ALE1, TGL4, SLC1, TGL5)
4. Transport: PA(15:1(11Z)/15:1(9Z)) [Endoplasmic Reticulum] => PA(15:1(11Z)/15:1(9Z)) [Mitochondrial Outer Membrane]; transporter: ERMES COMPLEX (MMM1, MDM12, MDM10, MDM34)
5. Transport: PA(15:1(11Z)/15:1(9Z)) [Mitochondrial Outer Membrane] => PA(15:1(11Z)/15:1(9Z)) [Inner Membrane]; transporter: Ups1/Mdm35p heterodimer (UPS1, MDM35)
6. Cytidine triphosphate + PA(15:1(11Z)/15:1(9Z)) + Hydrogen Ion => CDP-DG(15:1(11Z)/15:1(9Z)) + Pyrophosphate; catalysed by Phosphatidate cytidylyltransferase (CDS1, TAM41); EC 2.7.7.41
7. CDP-DG(15:1(11Z)/15:1(9Z)) + Glycerol 3-phosphate => Cytidine monophosphate + Hydrogen Ion + PGP(15:1(11Z)/15:1(9Z)); catalysed by CDP-diacylglycerol--glycerol-3-phosphate 3-phosphatidyltransferase (PGS1); EC 2.7.8.5
8. Water + PGP(15:1(11Z)/15:1(9Z)) => PG(15:1(11Z)/15:1(9Z)) + Phosphate; catalysed by Phosphatidylglycerophosphatase GEP4, mitochondrial (GEP4); EC 3.1.3.27
9. PG(15:1(11Z)/15:1(9Z)) + CDP-DG(16:1(11Z)/20:0) => Cytidine monophosphate + CL(15:1(11Z)/15:1(9Z)/16:1(11Z)/20:0) + Hydrogen Ion; catalysed by Cardiolipin synthase (CMP-forming) (CRD1); EC 2.7.8.41
10. CL(15:1(11Z)/15:1(9Z)/16:1(11Z)/20:0) => CL(15:1(11Z)/15:1(9Z)/16:1(11Z)/20:0) (the change is not specified)
11. CL(15:1(11Z)/15:1(9Z)/16:1(11Z)/20:0) => 1-MLCL(0:0/16:0/16:0/16:0); catalysed by lipase Cldp1 (CENPK1137D_3078)
12. 1-MLCL(0:0/16:0/16:0/16:0) => 2-MLCL(16:0/16:0/16:0/0:0)
13. 2-MLCL(16:0/16:0/16:0/0:0) => 2-MLCL(16:0/16:0/16:0/0:0) (the change is not specified)
14. 2-MLCL(16:0/16:0/16:0/0:0) => CL(15:1(11Z)/15:1(9Z)/16:1(11Z)/20:0); catalysed by transacylase Taz1p (CENPK1137D_1833)

## Proteins
Glycerol-3-phosphate O-acyltransferase 2 (GPT2, P36148); Glycerol-3-phosphate O-acyltransferase 1 (SCT1, P32784); acyl-CoA:lyso-phospholipid acyltransferase (ALE1, Q08548); Probable 1-acyl-sn-glycerol-3-phosphate acyltransferase (SLC1, P33333); Lipase 4 (TGL4, P36165); Lysophosphatidic acid:oleoyl-CoA acyltransferase 1 (LOA1, Q06508); Lipase 5 (TGL5, Q12043); CDP-diacylglycerol--glycerol-3-phosphate 3-phosphatidyltransferase (PGS1, P25578); Phosphatidate cytidylyltransferase, mitochondrial (TAM41, P53230); Phosphatidylglycerophosphatase GEP4, mitochondrial (GEP4, P38812); Protein UPS1, mitochondrial (UPS1, Q05776); Mitochondrial distribution and morphology protein 34 (MDM34, P53083); Phosphatidate cytidylyltransferase (CDS1, P38221); Mitochondrial distribution and morphology protein 35 (MDM35, O60200); Maintenance of mitochondrial morphology protein 1 (MMM1, P41800); Mitochondrial distribution and morphology protein 10 (MDM10, P18409); Mitochondrial distribution and morphology protein 12 (MDM12, Q92328); Cardiolipin synthase (CMP-forming) (CRD1, Q07560); lipase Cldp1 (CENPK1137D_3078, N1P9W4); transacylase Taz1p (CENPK1137D_1833, N1NWI7)

## Metabolites
(2E)-Hexadecenoyl-CoA; 1-MLCL(0:0/16:0/16:0/16:0); 1-palmitoylglycerol 3-phosphate; 2-MLCL(16:0/16:0/16:0/0:0); CDP-DG(15:1(11Z)/15:1(9Z)); CDP-DG(16:1(11Z)/20:0); CL(15:1(11Z)/15:1(9Z)/16:1(11Z)/20:0); Coenzyme A; Cytidine monophosphate; Cytidine triphosphate; Glycerol 3-phosphate; Glycerone phosphate; Hydrogen Ion; NADP; NADPH; PA(15:1(11Z)/15:1(9Z)); PG(15:1(11Z)/15:1(9Z)); PGP(15:1(11Z)/15:1(9Z)); Palmityl-CoA; Phosphate; Pyrophosphate; Water

## References
PMID 8196651, PMID 7961476, PMID 15210723, PMID 7476212, PMID 8789261, PMID 9169874, PMID 11544256, PMID 8196765, PMID 24374639, PMID 7608137, PMID 1332308, PMID 8972579, PMID 8203164